One subsystem of C_symbiosum (DriesClose/Validation-PaRMMoSaHN), a genome-scale metabolic model of an organism or community that the file does not name: 25 reactions and 10 genes.

- H2O + CO2 + D-Ribulose 1,5-bisphosphate => 2 H+ + 2 3-Phosphoglycerate in the cytosol. 3-phospho-D-glycerate carboxy-lyase (dimerizing; D-ribulose-1,5-bisphosphate-forming) (EC 4.1.1.39), no gene assigned.
- 3-Phosphoglycerate + ATP <=> ADP + 1,3-Bisphospho-D-glycerate in the cytosol. ATP:3-phospho-D-glycerate 1-phosphotransferase (EC 2.7.2.3), encoded by NOEMGP_21555.
- H+ + NADPH + 1,3-Bisphospho-D-glycerate => Phosphate + NADP + Glyceraldehyde3-phosphate in the cytosol. D-Glyceraldehyde-3-phosphate:NADP+ oxidoreductase(phosphorylating) (EC 1.2.1.13), encoded by NOEMGP_21550.
- Glyceraldehyde3-phosphate <=> Glycerone-phosphate in the cytosol. D-glyceraldehyde-3-phosphate aldose-ketose-isomerase (EC 5.3.1.1), encoded by NOEMGP_21560.
- D-fructose-1,6-bisphosphate <=> Glycerone-phosphate + Glyceraldehyde3-phosphate in the cytosol. D-fructose-1,6-bisphosphate D-glyceraldehyde-3-phosphate-lyase (glycerone-phosphate-forming) (EC 4.1.2.13, 4.1.2.7), encoded by NOEMGP_08645 or NOEMGP_14735.
- Sedoheptulose 1,7-bisphosphate <=> Glycerone-phosphate + D-Erythrose4-phosphate in the cytosol. Sedoheptulose 1,7-bisphosphate D-glyceraldehyde-3-phosphate-lyase (EC 4.1.2.13, 4.1.2.7), encoded by NOEMGP_08645 or NOEMGP_14735.
- D-fructose-1-phosphate <=> Glycerone-phosphate + D-Glyceraldehyde in the cytosol. D-Fructose 1-phosphate D-glyceraldehyde-3-phosphate-lyase (EC 4.1.2.13, 4.1.2.7), encoded by NOEMGP_08645 or NOEMGP_14735.
- 1,6-di-O-phosphonato-beta-D-fructofuranose <=> Glycerone-phosphate + Glyceraldehyde3-phosphate in the cytosol. beta-D-fructose-1,6-bisphosphate D-glyceraldehyde-3-phosphate-lyase (glycerone-phosphate-forming) (EC 4.1.2.13, 4.1.2.7), encoded by NOEMGP_08645 or NOEMGP_14735.
- D-fructose-6-phosphate + Glyceraldehyde3-phosphate <=> D-Xylulose5-phosphate + D-Erythrose4-phosphate in the cytosol. D-Fructose 6-phosphate:D-glyceraldehyde-3-phosphate glycolaldehyde transferase (EC 2.2.1.1), encoded by NOEMGP_13215.
- D-Ribulose5-phosphate <=> D-Xylulose5-phosphate in the cytosol. D-Ribulose-5-phosphate 3-epimerase (EC 5.1.3.1), encoded by NOEMGP_01975.
- Glyceraldehyde3-phosphate + Sedoheptulose7-phosphate <=> ribose-5-phosphate + D-Xylulose5-phosphate in the cytosol. Sedoheptulose-7-phosphate:D-glyceraldehyde-3-phosphate glycolaldehyde transferase (EC 2.2.1.1), encoded by NOEMGP_13215.
- ribose-5-phosphate <=> D-Ribulose5-phosphate in the cytosol. D-ribose-5-phosphate aldose-ketose-isomerase (EC 5.3.1.6), encoded by NOEMGP_11265.
- alpha-D-Ribose 5-phosphate <=> D-Ribulose5-phosphate in the cytosol. D-ribose-5-phosphate aldose-ketose-isomerase (EC 5.3.1.6), encoded by NOEMGP_11265.
- ribose-5-phosphate + Aminofructose 6-phosphate <=> Sedoheptulose7-phosphate + Iminoerythrose 4-phosphate in the cytosol. sedoheptulose-7-phosphate:D-glyceraldehyde-3-phosphate glycolaldehydetransferase (EC 2.2.1.1), encoded by NOEMGP_13215.
- TPP + Sedoheptulose7-phosphate <=> ribose-5-phosphate + 2-(1,2-Dihydroxyethyl)-TPP in the cytosol. D-Sedoheptulose-7-phosphate:thiamin diphosphate glycolaldehydetransferase (EC 2.2.1.1), encoded by NOEMGP_13215.
- TPP + D-Xylulose5-phosphate <=> Glyceraldehyde3-phosphate + 2-(1,2-Dihydroxyethyl)-TPP in the cytosol. D-xylulose-5-phosphate:thiamin diphosphate glycolaldehydetransferase (EC 2.2.1.1), encoded by NOEMGP_13215.
- Glyceraldehyde3-phosphate + Sedoheptulose7-phosphate <=> D-Xylulose5-phosphate + alpha-D-Ribose 5-phosphate in the cytosol. Sedoheptulose-7-phosphate:D-glyceraldehyde-3-phosphate glycolaldehyde transferase (EC 2.2.1.1), encoded by NOEMGP_13215.
- Glyceraldehyde3-phosphate + 6-O-phosphonato-beta-D-fructofuranose <=> D-Xylulose5-phosphate + D-Erythrose4-phosphate in the cytosol. beta-D-Fructose 6-phosphate:D-glyceraldehyde-3-phosphate glycolaldehyde transferase (EC 2.2.1.1), encoded by NOEMGP_13215.
- Aminofructose 6-phosphate + alpha-D-Ribose 5-phosphate <=> Sedoheptulose7-phosphate + Iminoerythrose 4-phosphate in the cytosol. sedoheptulose-7-phosphate:D-glyceraldehyde-3-phosphate glycolaldehydetransferase (EC 2.2.1.1), encoded by NOEMGP_13215.
- TPP + Sedoheptulose7-phosphate <=> 2-(1,2-Dihydroxyethyl)-TPP + alpha-D-Ribose 5-phosphate in the cytosol. D-Sedoheptulose-7-phosphate:thiamin diphosphate glycolaldehydetransferase (EC 2.2.1.1), encoded by NOEMGP_13215.
- H2O + D-fructose-1,6-bisphosphate => Phosphate + D-fructose-6-phosphate in the cytosol. D-Fructose-1,6-bisphosphate 1-phosphohydrolase (EC 3.1.3.11), encoded by NOEMGP_01475 or NOEMGP_08360.
- O2 + D-Ribulose 1,5-bisphosphate => 2 H+ + 3-Phosphoglycerate + 2-Phosphoglycolate in the cytosol. D-Ribulose 1,5-bisphosphate oxygenase (EC 4.1.1.39), no gene assigned.
- H2O + 1,6-di-O-phosphonato-beta-D-fructofuranose => Phosphate + 6-O-phosphonato-beta-D-fructofuranose in the cytosol. beta-D-Fructose 1,6-bisphosphate 1-phosphohydrolase (EC 3.1.3.11), encoded by NOEMGP_01475 or NOEMGP_08360.
- H2O + 1,6-di-O-phosphonato-beta-D-fructofuranose => Phosphate + D-fructose-6-phosphate in the cytosol. Fructose-bisphosphatase (EC 3.1.3.11), encoded by NOEMGP_01475 or NOEMGP_08360.
- L-ribulose-5-phosphate <=> L-Xylulose 5-phosphate in the cytosol. Ribulose Phosphate 3 Epimerase (EC 5.1.3.1), encoded by NOEMGP_01975.

Genes: NOEMGP_01475, NOEMGP_08360, NOEMGP_21560, NOEMGP_11265, NOEMGP_21550, NOEMGP_13215, NOEMGP_08645, NOEMGP_14735, NOEMGP_21555, NOEMGP_01975

Subsystem: Calvin-Benson-Bassham cycle